One subsystem of Path2Models BMID000000140375, a genome-scale metabolic model of Ehrlichia ruminantium (strain Gardel): 3 reactions and 9 genes.
The model assigns no subsystems; reactions are grouped by the KEGG pathway of their KEGG reaction, so a group may be only a fragment of its pathway. Arrows are two-way because the pipeline did not curate directions.

reaction | equation | compartment | EC | gene rule | PMID
Succinate:ubiquinone oxidoreductase | succinate(2-) + Ubiquinone ⇌ Ubiquinol + fumarate(2-) | intracellular | 1.3.5.1 | ERGA_CDS_01840 or ERGA_CDS_01850 or ERGA_CDS_07070 or ERGA_CDS_07080 | -
Acetyl-CoA:formate C-acetyltransferase | CoA + pyruvate ⇌ acetyl-CoA(4-) + formate | intracellular | 1.97.1.4, 2.3.1.54 | ERGA_CDS_00580 or ERGA_CDS_00910 or ERGA_CDS_01340 or ERGA_CDS_05280 or ERGA_CDS_07830 | -
pyruvate:ferredoxin 2-oxidoreductase (CoA-acetylating) | H(+) + CO(2) + reduced ferredoxin + acetyl-CoA(4-) ⇌ CoA + oxidized ferredoxin + pyruvate | intracellular | 1.2.7.-, 1.2.7.1 | ERGA_CDS_00580 or ERGA_CDS_00910 or ERGA_CDS_01340 or ERGA_CDS_05280 or ERGA_CDS_07830 | -

Genes: ERGA_CDS_00580, ERGA_CDS_00910, ERGA_CDS_01340, ERGA_CDS_05280, ERGA_CDS_07830, ERGA_CDS_01840, ERGA_CDS_01850, ERGA_CDS_07070, ERGA_CDS_07080

Subsystem: Butanoate metabolism